Aromatic Compounds Degradation, B Ketoadipate pathway in Oscillatoria nigro viridis PCC 7112
Subsystem of EMBL GEMs Oscillatoria nigro viridis PCC 7112, a genome-scale metabolic model of Oscillatoria nigro viridis PCC 7112. It holds 5 reactions and 2 genes.
The model file names no subsystems; reactions are grouped by the subsystem or pathway that their identifiers have in BiGG, VMH, KEGG or MetaCyc, so a group may be only a fragment of its pathway.

1. 4 hydroxybenzoate NADPHoxygen oxidoreductase  3 hydroxylating (4HBHYOX), EC 1.14.13.33
   4-Hydroxybenzoate + H+ + NADPH + O2 => H2O + NADP+ + 3,4-Dihydroxybenzoate  (cytosol)

2. Protocatechuate 3 4 dioxygenase (PCADYOX), EC 1.13.11.3
   O2 + 3,4-Dihydroxybenzoate => 2 H+ + Cis,cis-Butadiene-1,2,4-tricarboxylate  (cytosol)

3. MUCCY kt (MUCCY_kt), EC 5.5.1.2
   H+ + Cis,cis-Butadiene-1,2,4-tricarboxylate => 4-Carboxymuconolactone  (cytosol)

4. 4CMLCL kt (4CMLCL_kt), EC 4.1.1.44
   H+ + 4-Carboxymuconolactone => CO2 + 5-Oxo-4,5-dihydrofuran-2-acetate  (cytosol)
   Genes: WP_015178280.1

5. 3-oxoadipate enol-lactone hydrolase (OXOAEL), EC 3.1.1.24
   H2O + 5-Oxo-4,5-dihydrofuran-2-acetate => H+ + 3-Oxoadipate  (cytosol)
   Genes: WP_015174634.1

Genes: WP_015178280.1, WP_015174634.1